Cardiolipin Biosynthesis CL(18:0/18:0/20:2(11Z,14Z)/20:4(5Z,8Z,11Z,14Z)) (SMP0212418)

Organism: Homo sapiens
Category: Metabolite Pathway / Metabolic

Description
Cardiolipin (CL) is an important component of the inner mitochondrial membrane where it constitutes about 20% of the total lipid composition. It is essential for the optimal function of numerous enzymes that are involved in mitochondrial energy metabolism (Wikipedia). Cardiolipin biosynthesis occurs mainly in the mitochondria, but there also exists an alternative synthesis route for CDP-diacylglycerol that takes place in the endoplasmic reticulum. This second route may supplement this pathway. All membrane-localized enzymes are coloured dark green in the image. First, dihydroxyacetone phosphate (or glycerone phosphate) from glycolysis is used by the cytosolic enzyme glycerol-3-phosphate dehydrogenase [NAD(+)] to synthesize sn-glycerol 3-phosphate. Second, the mitochondrial outer membrane enzyme glycerol-3-phosphate acyltransferase esterifies an acyl-group to the sn-1 position of sn-glycerol 3-phosphate to form 1-acyl-sn-glycerol 3-phosphate (lysophosphatidic acid or LPA). Third, the enzyme 1-acyl-sn-glycerol-3-phosphate acyltransferase converts LPA into phosphatidic acid (PA or 1,2-diacyl-sn-glycerol 3-phosphate) by esterifying an acyl-group to the sn-2 position of the glycerol backbone. PA is then transferred to the inner mitochondrial membrane to continue cardiolipin synthesis. Fourth, magnesium-dependent phosphatidate cytidylyltransferase catalyzes the conversion of PA into CDP-diacylglycerol. Fifth, CDP-diacylglycerol--glycerol-3-phosphate 3-phosphatidyltransferase synthesizes phosphatidylglycerophosphate (PGP). Sixth, phosphatidylglycerophosphatase and protein-tyrosine phosphatase dephosphorylates PGP to form phosphatidylglycerol (PG). Last, cardiolipin synthase catalyzes the synthesis of cardiolipin by transferring a phosphatidyl group from a second CDP-diacylglycerol to PG. It requires a divalent metal cation cofactor.

Proteins
Glycerol-3-phosphate dehydrogenase [NAD(+)], cytoplasmic (GPD1, P21695); 1-Acyl-sn-glycerol-3-phosphate acyltransferase epsilon (AGPAT5, Q9NUQ2); Phosphatidate cytidylyltransferase 2 (CDS2, O95674); CDP-diacylglycerol--glycerol-3-phosphate 3-phosphatidyltransferase, mitochondrial (PGS1, Q32NB8); Phosphatidylglycerophosphatase and protein-tyrosine phosphatase 1 (PTPMT1, Q8WUK0); Cardiolipin synthase (CRLS1, Q9UJA2); Glycerol-3-phosphate acyltransferase

Genes in the diagram
GPAM

Metabolites
CDP-DG(18:0/18:0); Coenzyme A; Cytidine monophosphate; Cytidine triphosphate; Dihydroxyacetone phosphate; Glycerol 3-phosphate; Heptadecanoyl-CoA; Hydrogen Ion; LysoPA(18:0/0:0); NAD; NADH; PA(18:0/18:0); PG(16:0/16:0); PGP(18:0/18:0); Phosphate; Pyrophosphate; Stearoyl-CoA; Water

Reactions among these elements
1. Dihydroxyacetone phosphate + NADH => Glycerol 3-phosphate + NAD; enzyme: Glycerol-3-phosphate dehydrogenase [NAD(+)], cytoplasmic (GPD1)
2. Stearoyl-CoA + Glycerol 3-phosphate => Coenzyme A + LysoPA(18:0/0:0); enzyme: Glycerol-3-phosphate acyltransferase (GPAM), glycerol-3-phosphate acyltransferase
3. LysoPA(18:0/0:0) + Stearoyl-CoA => PA(18:0/18:0) + Coenzyme A; enzyme: 1-Acyl-sn-glycerol-3-phosphate acyltransferase epsilon (AGPAT5)
4. Cytidine triphosphate + PA(18:0/18:0) => Pyrophosphate + CDP-DG(18:0/18:0); enzyme: Phosphatidate cytidylyltransferase 2 (CDS2)
5. CDP-DG(18:0/18:0) + Glycerol 3-phosphate => PGP(18:0/18:0) + Cytidine monophosphate; enzyme: CDP-diacylglycerol--glycerol-3-phosphate 3-phosphatidyltransferase, mitochondrial (PGS1)

References
PMID 16678169, PMID 21173190, PMID 22409430, PMID 16460752, PMID 24549054, PMID 7772607, PMID 14702039, PMID 17974005